A KEGG organism pathway
Organism: Streptococcus equi subsp. equi 4047 (Prokaryotes > Bacteria > Bacilli > Streptococcus)
Derived from the reference map by orthology, which does not show that the pathway is active here.

Reaction sequence 1:
(1) D-Fructose 6-phosphate + D-Glyceraldehyde 3-phosphate <=> D-Erythrose 4-phosphate + D-Xylulose 5-phosphate (R01067, EC 2.2.1.1). Catalysed by transketolase: SEQ_0125, SEQ_0126, SEQ_1818.
(2) D-Erythrose 4-phosphate + D-Fructose 6-phosphate <=> Sedoheptulose 7-phosphate + D-Glyceraldehyde 3-phosphate. Sedoheptulose 7-phosphate + D-Glyceraldehyde 3-phosphate <=> D-Erythrose 4-phosphate + D-Fructose 6-phosphate (R08575, EC 2.2.1.2). Catalysed by transaldolase: SEQ_1819, SEQ_2105.
(3) Sedoheptulose 7-phosphate + D-Glyceraldehyde 3-phosphate <=> D-Ribose 5-phosphate + D-Xylulose 5-phosphate (R01641, EC 2.2.1.1). Catalysed by transketolase: SEQ_0125, SEQ_0126, SEQ_1818.
(4) D-Xylulose 5-phosphate <=> D-Ribulose 5-phosphate. D-Ribulose 5-phosphate <=> D-Xylulose 5-phosphate (R01529, EC 5.1.3.1). Catalysed by ribulose-phosphate 3-epimerase: SEQ_0334.
(5) D-Ribulose 5-phosphate <=> D-Ribose 5-phosphate. D-Ribose 5-phosphate <=> D-Ribulose 5-phosphate (R01056, EC 5.3.1.6). Catalysed by ribose 5-phosphate isomerase A: SEQ_1356.

Reaction sequence 2 (genes listed for only part of it):
(1) beta-D-Glucose 6-phosphate => D-Glucono-1,5-lactone 6-phosphate. Reaction R02736 or R10907. No gene is listed for this step.
(2) D-Glucono-1,5-lactone 6-phosphate => 6-Phospho-D-gluconate. Reaction R02035. No gene is listed for this step.
(3) 6-Phospho-D-gluconate => D-Ribulose 5-phosphate. Reaction R01528 or R10221. No gene is listed for this step.
(4) D-Ribulose 5-phosphate <=> D-Xylulose 5-phosphate. Reaction R01529 (SEQ_0334), as in step 4 of reaction sequence 1.
(5) From the product of step 3: D-Ribulose 5-phosphate <=> D-Ribose 5-phosphate. Reaction R01056 (SEQ_1356), as in step 5 of reaction sequence 1.
(6) D-Ribose 5-phosphate + D-Xylulose 5-phosphate <=> Sedoheptulose 7-phosphate + D-Glyceraldehyde 3-phosphate. Reaction R01641 (SEQ_0125, SEQ_0126, SEQ_1818), as in step 3 of reaction sequence 1.
(7) Sedoheptulose 7-phosphate + D-Glyceraldehyde 3-phosphate <=> D-Erythrose 4-phosphate + D-Fructose 6-phosphate. Reaction R08575 (SEQ_1819, SEQ_2105), as in step 2 of reaction sequence 1.
(8) D-Erythrose 4-phosphate + D-Xylulose 5-phosphate <=> D-Fructose 6-phosphate + D-Glyceraldehyde 3-phosphate. Reaction R01067 (SEQ_0125, SEQ_0126, SEQ_1818), as in step 1 of reaction sequence 1.
(9) D-Fructose 6-phosphate <=> alpha-D-Glucose 6-phosphate. alpha-D-Glucose 6-phosphate <=> D-Fructose 6-phosphate (R13199, EC 5.3.1.9). Catalysed by glucose-6-phosphate isomerase: SEQ_0287.
(10) alpha-D-Glucose 6-phosphate <=> beta-D-Glucose 6-phosphate (R02739, EC 5.3.1.9). Catalysed by glucose-6-phosphate isomerase: SEQ_0287.

Reaction sequence 3 (genes listed for only part of it):
(1) D-Ribulose 5-phosphate + Formaldehyde <=> D-arabino-Hex-3-ulose 6-phosphate. Reaction R05338. No gene is listed for this step.
(2) D-arabino-Hex-3-ulose 6-phosphate <=> D-Fructose 6-phosphate. Reaction R05339. No gene is listed for this step.
(3) D-Fructose 6-phosphate => D-Fructose 1,6-bisphosphate. ATP + D-Fructose 6-phosphate <=> ADP + D-Fructose 1,6-bisphosphate (R00756, EC 2.7.1.11). Catalysed by 6-phosphofructokinase 1: SEQ_1011.
(4) D-Fructose 1,6-bisphosphate <=> D-Glyceraldehyde 3-phosphate. D-Fructose 1,6-bisphosphate <=> Glycerone phosphate + D-Glyceraldehyde 3-phosphate (R01068, EC 4.1.2.13). Catalysed by fructose-bisphosphate aldolase, class II: SEQ_1943.

Further reactions:
  2-Dehydro-3-deoxy-6-phospho-D-gluconate <=> D-Glyceraldehyde 3-phosphate + Pyruvate (R05605, EC 4.1.2.14). Catalysed by 2-dehydro-3-deoxyphosphogluconate aldolase / (4S)-4-hydroxy-2-oxoglutarate aldolase: SEQ_0715, SEQ_1481.
  D-Ribose 5-phosphate <=> 5-Phospho-alpha-D-ribose 1-diphosphate. ATP + D-Ribose 5-phosphate <=> AMP + 5-Phospho-alpha-D-ribose 1-diphosphate (R01049, EC 2.7.6.1). Catalysed by ribose-phosphate pyrophosphokinase: SEQ_0020, SEQ_1141.
  2-Dehydro-3-deoxy-D-gluconate => 2-Dehydro-3-deoxy-6-phospho-D-gluconate. ATP + 2-Dehydro-3-deoxy-D-gluconate <=> ADP + 2-Dehydro-3-deoxy-6-phospho-D-gluconate (R01541, EC 2.7.1.45). Catalysed by 2-dehydro-3-deoxygluconokinase: SEQ_0712, SEQ_1482.
  D-Glyceraldehyde 3-phosphate => 3-Phospho-D-glycerate. D-Glyceraldehyde 3-phosphate + NADP+ + H2O <=> 3-Phospho-D-glycerate + NADPH + H+ (R01058, EC 1.2.1.9). Catalysed by glyceraldehyde-3-phosphate dehydrogenase (NADP+): SEQ_0891.
  alpha-D-Glucose 6-phosphate <=> beta-D-Fructose 6-phosphate (R02740, EC 5.3.1.9). Catalysed by glucose-6-phosphate isomerase: SEQ_0287.
  alpha-D-Ribose 1-phosphate <=> D-Ribose 5-phosphate (R01057, EC 5.4.2.2, 5.4.2.7). Catalysed by phosphoglucomutase: SEQ_0637, SEQ_1067; phosphopentomutase: SEQ_1355.
  2-Deoxy-D-ribose 1-phosphate <=> 2-Deoxy-D-ribose 5-phosphate (R02749, EC 5.4.2.7). Catalysed by phosphopentomutase: SEQ_1355.
  2-Deoxy-D-ribose 5-phosphate <=> D-Glyceraldehyde 3-phosphate. 2-Deoxy-D-ribose 5-phosphate <=> D-Glyceraldehyde 3-phosphate + Acetaldehyde (R01066, EC 4.1.2.4). Catalysed by deoxyribose-phosphate aldolase: SEQ_1059.

This pathway is Pentose phosphate pathway - Streptococcus equi subsp. equi 4047.
KEGG pathway seu00030
Class: Metabolism > Carbohydrate metabolism

The pentose phosphate pathway is a process of glucose turnover that produces NADPH as reducing equivalents and pentoses as essential parts of nucleotides. There are two different phases in the pathway. One is irreversible oxidative phase in which glucose-6P is converted to ribulose-5P by oxidative decarboxylation, and NADPH is generated. The other is reversible non-oxidative phase in which phosphorylated sugars are interconverted to generate xylulose-5P, ribulose-5P, and ribose-5P. Phosphoribosyl pyrophosphate (PRPP) formed from ribose-5P is an activated compound used in the biosynthesis of histidine and purine/pyrimidine nucleotides. This pathway map also shows the Entner-Doudoroff pathway where 6-P-gluconate is dehydrated and then cleaved into pyruvate and glyceraldehyde-3P.

Modules complete in this genome:
  PRPP biosynthesis, ribose-5P => PRPP (M00005)
  Pentose phosphate pathway, non-oxidative phase, fructose-6P => ribose-5P (M00007)
